Reduced_model_CF_ZeLa_P4_Bio145 (LewisLabUCSD/iCHO3K): GALACTOSE METABOLISM
Organism: an organism or community that the file does not name
10 reactions and 17 genes.

1. GapFill-R01100
   h2o + lactose <-> d-glucose + d-galactose  (cytosol)
   Genes: Lct

2. galactokinase (GALK)
   atp c10h12n5o13p3 + d-galactose -> H+ + adp c10h12n5o10p2 + alpha-d-galactose 1-phosphate  (cytosol)
   Genes: Galk1 or Galk2

3. BiGGRxn35 (GALT), EC 2.7.7.10, 2.7.7.64
   H+ + Uridine 5'-triphosphate + alpha-d-galactose 1-phosphate <-> diphosphate + udpgalactose  (cytosol)
   Genes: Galt

4. UDPglucose 4-epimerase (UDPG4E), EC 5.1.3.2
   udpglucose <-> udpgalactose  (cytosol)
   Genes: Gale or LOC100759306

5. UDPglucose--hexose-1-phosphate uridylyltransferase (UGLT), EC 2.7.7.12
   udpglucose + alpha-d-galactose 1-phosphate <-> d-glucose 1-phosphate + udpgalactose  (cytosol)
   Genes: Galt

6. UTP-glucose-1-phosphate uridylyltransferase (GALU)
   H+ + Uridine 5'-triphosphate + d-glucose 1-phosphate <-> diphosphate + udpglucose  (cytosol)
   Genes: Ugp2

7. D-Galactose:NADP+ 1-oxidoreductase (GALOR), EC 1.1.1.21
   H+ + NADPH + d-galactose <-> NADP+ + galactitol  (cytosol)
   Genes: Akr1b1 or Akr1b8 or Akr1a1

8. b-galactosidase, extracellular (LACZe), EC 3.2.1.108, 3.2.1.23
   h2o + lactose c12h22o11 -> d-galactose + d-glucose  (extracellular space)
   Genes: Lct or Glb1

9. b-galactosidase,lysosomal (LACZly), EC 3.2.1.108, 3.2.1.23
   h2o + lactose -> d-galactose + d-glucose  (lysosome)
   Genes: (Ctsa and Glb1 and Galns and Neu1) or (Ctsa and Glb1)

10. UDPgalactose:D-glucose 4-beta-D-galactosyltransferase, Golgi apparatus (UGALGTg), EC 2.4.1.22
   udpgalactose + d-glucose -> H+ + udp c9h11n2o12p2 + lactose c12h22o11  (Golgi apparatus)
   Genes: (B4galt1 and Lalba) or (B4galt2 and Lalba)